Organism: Homo sapiens
Category: Metabolite Pathway / Metabolic

## Summary
A triglyceride (TG, triacylglycerol, TAG, or triacylglyceride) is an ester derived from glycerol and three fatty acids. Triglycerides are the main constituents of body fat in humans and other animals, as well as vegetable fat. They are also present in the blood to enable the bidirectional transference of adipose fat and blood glucose from the liver, and are a major component of human skin oils. (Wikipedia) De novo biosynthesis of triglycerides is also known as the phosphatidic acid pathway, and it is mainly associated with the liver and adipose tissue. All membrane-localized enzymes are coloured dark green in the image. First, dihydroxyacetone phosphate (or glycerone phosphate) from glycolysis is used by the cytosolic enzyme glycerol-3-phosphate dehydrogenase [NAD(+)] to synthesize sn-glycerol 3-phosphate. Second, the mitochondrial outer membrane enzyme glycerol-3-phosphate acyltransferase esterifies an acyl-group to the sn-1 position of sn-glycerol 3-phosphate to form 1-acyl-sn-glycerol 3-phosphate (lysophosphatidic acid or LPA). The next three steps are localized to the endoplasmic reticulum membrane. The enzyme 1-acyl-sn-glycerol-3-phosphate acyltransferase converts LPA into phosphatidic acid (1,2-diacyl-sn-glycerol 3-phosphate) by esterifying an acyl-group to the sn-2 position of the glycerol backbone. Next, magnesium-dependent phosphatidate phosphatase catalyzes the conversion of phosphatidic acid into diacylglycerol. Last, the enzyme diacylglycerol O-acyltransferase synthesizes triacylglycerol from diacylglycerol and a fatty acyl-CoA.

## Proteins
Glycerol-3-phosphate acyltransferase 1, mitochondrial (GPAM, Q9HCL2); Glycerol-3-phosphate dehydrogenase [NAD(+)], cytoplasmic (GPD1, P21695); 1-acyl-sn-glycerol-3-phosphate acyltransferase alpha (AGPAT1, Q99943); Diacylglycerol O-acyltransferase 1 (DGAT1, O75907); Phosphatidate phosphatase LPIN1 (LPIN1, Q14693)

## Metabolites
Anteisopentacosanoyl-CoA; Coenzyme A; DG(19:0/a-25:0/0:0); Dihydroxyacetone phosphate; Glycerol 3-phosphate; Hydrogen Ion; LPA(19:0/0:0); Lauroyl-CoA; NAD; NADH; Nonadecanoyl-CoA; PA(19:0/a-25:0); Phosphate; TG(19:0/a-25:0/12:0); Water

## Steps
1. NADH + Dihydroxyacetone phosphate + Hydrogen Ion => NAD + Glycerol 3-phosphate; catalyst: Glycerol-3-phosphate dehydrogenase [NAD(+)], cytoplasmic (GPD1)
2. Nonadecanoyl-CoA + Glycerol 3-phosphate => Coenzyme A + LPA(19:0/0:0); catalyst: Glycerol-3-phosphate acyltransferase 1, mitochondrial (GPAM)
3. Anteisopentacosanoyl-CoA + LPA(19:0/0:0) => Coenzyme A + PA(19:0/a-25:0); catalyst: 1-acyl-sn-glycerol-3-phosphate acyltransferase alpha (AGPAT1)
4. Water + PA(19:0/a-25:0) => DG(19:0/a-25:0/0:0) + Phosphate; catalyst: Phosphatidate phosphatase LPIN1 (LPIN1)
5. DG(19:0/a-25:0/0:0) + Lauroyl-CoA => Coenzyme A + TG(19:0/a-25:0/12:0); catalyst: Diacylglycerol O-acyltransferase 1 (DGAT1)

## Linked pathways
Glycolysis via Dihydroxyacetone phosphate

## References
PMID 18238778, PMID 21873652, PMID 16214399, PMID 8944226, PMID 24549054, PMID 7772607, PMID 14702039, PMID 17974005

Pathway: De Novo Triacylglycerol Biosynthesis TG(19:0/a-25:0/12:0) (SMP0033477, PW034379)